A KEGG organism pathway
Organism: Marmota marmota marmota (Alpine marmot) (Eukaryotes > Animals > Mammals > Rodents)
Projected from a reference pathway through KEGG orthologs, so not all of it need apply to this organism.

Reactions
epsilon-Caprolactone => 6-Hydroxyhexanoic acid. epsilon-Caprolactone + H2O <=> 6-Hydroxyhexanoic acid (R03751, EC 3.1.1.17). Catalysed by gluconolactonase: 107133721, 107133770, Rgn (107144332).
6-Hydroxyhexanoic acid => Adipate semialdehyde. 6-Hydroxyhexanoic acid + NADP+ <=> Adipate semialdehyde + NADPH + H+ (R05231, EC 1.1.1.2). Catalysed by alcohol dehydrogenase (NADP+): Akr1a1 (107141822).
1-Hydroxymethylnaphthalene => 1-Naphthaldehyde. 1-Hydroxymethylnaphthalene + NAD+ <=> 1-Naphthaldehyde + NADH + H+ (R06917, EC 1.1.1.1). Catalysed by S-(hydroxymethyl)glutathione dehydrogenase / alcohol dehydrogenase: Adh5 (107141333).
(2-Naphthyl)methanol => 2-Naphthaldehyde. (2-Naphthyl)methanol + NAD+ <=> 2-Naphthaldehyde + NADH + H+ (R06927, EC 1.1.1.1). Catalysed by S-(hydroxymethyl)glutathione dehydrogenase / alcohol dehydrogenase: Adh5.

Name of this pathway: Degradation of aromatic compounds - Marmota marmota marmota (Alpine marmot)
KEGG pathway mmma01220
Class: Pathway map

Microorganisms are known to be capable of degrading diverse chemical substances including man-made chemicals in the environment that are mostly aromatic compounds. This diagram illustrates combination patterns of reaction modules for biodegradation of aromatic compounds, consisting of three main types of ring dihydroxylation modules, followed by meta- or ortho-cleavage modules, together with an optional preprocessing module for converting methyl group to carboxyl group on the aromatic ring.
